One subsystem of AGORA2 Salmonella enterica subsp enterica serovar Mbandaka str 2009K 0807, a genome-scale metabolic model of Salmonella enterica subsp enterica serovar Mbandaka str 2009K 0807, version 2.01: 8 reactions and 12 genes.

1. 2-Dehydro-3-deoxy-L-arabinonate hydro-lyase, EC 4.2.1.43
   2-Dehydro-3-deoxy-L-pentonate -> 2,5-Dioxopentanoate + H2O  (cytosol)
   Genes: SEEM1958_RS09205 or WP_000048160.1
   MetaNetX MNXR7131

2. L-ascorbate 6-phosphate lactonase, EC 3.1.1.-
   L-ascorbate-6-phosphate + H2O -> 3-keto-L-gulonate-6-phosphate + H+  (cytosol)
   Genes: SEEM1958_RS21450
   MetaNetX MNXR68413

3. galactarate dehydratase, EC 4.2.1.42
   D-Galactarate -> 5-Dehydro-4-deoxy-D-glucarate + H2O  (cytosol)
   Genes: (SEEM1958_RS03080 or WP_000739136.1) or (WP_023218507.1 or SEEM1958_RS24290)
   MetaNetX MNXR2498

4. 5-dehydro-4-deoxyglucarate aldolase, EC 4.1.2.20
   5-Dehydro-4-deoxy-D-glucarate -> 2-Hydroxy-3-oxopropanoate + Pyruvate  (cytosol)
   Genes: SEEM1958_RS03085
   MetaNetX MNXR2674

5. 2-dehydro-3-deoxyglucarate aldolase (EC 4.1.2.20)
   2-Hydroxy-3-oxopropanoate + Pyruvate <-> 2-Dehydro-3-deoxy-D-glucarate  (cytosol)
   Genes: SEEM1958_RS03085
   MetaNetX MNXR6097

6. glucarate dehydratase, EC 4.2.1.40
   D-glucarate(2-) -> 5-Dehydro-4-deoxy-D-glucarate + H2O  (cytosol)
   Genes: WP_000107113.1 or SEEM1958_RS05040 or WP_071526805.1
   MetaNetX MNXR2675

7. D-glucarate hydro-lyase, EC 4.2.1.40
   D-glucarate(2-) -> 2-Dehydro-3-deoxy-D-glucarate + H2O  (cytosol)
   Genes: SEEM1958_RS05040 or WP_071526805.1 or WP_000107113.1
   MetaNetX MNXR17798

8. L-Gulono-1,4-lactone lactonohydrolase
   L-gulono-1,4-lactone + H2O <-> L-gulonate + H+  (cytosol)
   Genes: WP_000560527.1

Subsystem: Ascorbate and aldarate metabolism